AGORA2 Mycobacterium avium subsp paratuberculosis S397: genome-scale metabolic model of Mycobacterium avium subsp paratuberculosis S397 (version 2.01)
AGORA2 reconstructs the metabolism of human-associated microbes: drafts from KBase/ModelSEED refined with the DEMETER pipeline (Heinken et al. 2023, PMID 36658342).

The model has 1787 reactions, 1789 metabolites and 1588 genes. Metabolites by compartment: cytoplasm 1673, extracellular 116.
Reactions are grouped by the subsystem they have in other AGORA2 strains.

Subsystems (reactions, genes):
- Glycerophospholipid metabolism: 186, 75
- Fatty acid synthesis: 164, 149
- Exchange/demand reaction: 133, 116
- Transport, extracellular: 106, 72
- Nucleotide interconversion: 62, 58
- Cell wall biosynthesis: 61, 33
- Xenobiotics metabolism: 50, 90
- Valine, leucine, and isoleucine metabolism: 48, 159
- Flavonoid, isoflavonoid, and polyphenol metabolism: 41, 33
- Arginine and proline metabolism: 37, 39
- Glycolysis/gluconeogenesis: 34, 81
- Vitamin B12 metabolism: 33, 26
- Methionine and cysteine metabolism: 32, 46
- Folate metabolism: 27, 27
- Respiration: 27, 63
- Fatty acid oxidation: 25, 62
- Citric acid cycle: 24, 34
- Pentose phosphate pathway: 22, 34
- Pyruvate metabolism: 21, 63
- NAD metabolism: 21, 27
- Terpenoid backbone biosynthesis: 21, 18
- Phenylalanine metabolism: 20, 28
- Ubiquinone and other terpenoid-quinone biosynthesis: 20, 19
- Glycine, serine, alanine, and threonine metabolism: 20, 43
- Propanoate metabolism: 18, 73
- Histidine metabolism: 18, 45
- Peptide metabolism: 18, 5
- Lysine metabolism: 17, 30
- Tryptophan metabolism: 17, 67
- Fructose and mannose metabolism: 17, 32
- Miscellaneous: 16, 48
- Starch and sucrose metabolism: 16, 21
- Sulfur metabolism: 15, 36
- Thiamine metabolism: 15, 23
- Glyoxylate and dicarboxylate metabolism: 14, 43
- Reactions with no subsystem: 14, 4
- Vitamin B2 metabolism: 13, 12
- CoA synthesis: 12, 14
- Purine catabolism: 12, 15
- Glutamate metabolism: 12, 19
- Purine synthesis: 12, 16
- Aminosugar metabolism: 12, 14
- Pyrimidine catabolism: 11, 15
- Tyrosine metabolism: 11, 32
- Vitamin B6 metabolism: 11, 23
- Glutathione metabolism: 11, 16
- Pentose and glucuronate interconversions: 11, 19
- Alanine and aspartate metabolism: 11, 13
- Butanoate metabolism: 10, 50
- Heme synthesis: 10, 12
- Beta-alanine metabolism: 9, 37
- Pyrimidine synthesis: 9, 13
- Urea cycle: 8, 17
- Sphingolipid metabolism: 8, 4
- Biotin metabolism: 8, 6
- Others: 6, 6
- Nitrogen metabolism: 6, 4
- Inositol phosphate metabolism: 6, 8
- Methane metabolism: 5, 4
- Nucleotide salvage pathway: 5, 7
- Nucleotide sugar metabolism: 5, 7
- Galactose metabolism: 5, 11
- Selenoamino acid metabolism: 5, 11
- Isoquinoline alkaloid biosynthesis: 5, 6
- Unassigned: 5, 5
- N-glycan degradation: 4, 4
- Steroid metabolism: 4, 11
- Phenylpropanoid biosynthesis: 4, 3
- Drug metabolism: 4, 2
- Bile acid metabolism: 4, 13
- Cholesterol metabolism: 4, 7
- Squalene and cholesterol synthesis: 4, 5
- Lipopolysaccharide biosynthesis: 4, 7
- Bile acid synthesis: 4, 18
- Vitamin A metabolism: 4, 17
- Benzoate degradation: 3, 9
- Zeatin biosynthesis: 3, 4
- Biosynthesis of 12-, 14- and 16-membered macrolides: 3, 2
- Fatty acid biosynthesis: 3, 6
- Limonene and pinene degradation: 3, 5
- Porphyrin and chlorophyll metabolism: 3, 2
- ROS detoxification: 3, 14
- Chlorocyclohexane and chlorobenzene degradation: 2, 1
- Ascorbate and aldarate metabolism: 2, 4
- Toluene degradation: 2, 7
- Carbon fixation pathways in prokaryotes: 2, 57
- Aminobenzoate degradation: 2, 3
- Indole alkaloid biosynthesis: 2, 1
- Transport: 2, 0
- Atrazine degradation: 2, 2
- Oxidative phosphorylation: 2, 6
- Diterpenoid biosynthesis: 2, 1
- tRNA Charging: 2, 4
- Geraniol degradation: 2, 8
- Tetrahydrobiopterin metabolism: 2, 2
- Taurine and hypotaurine metabolism: 2, 3
- Histone phosphorylation: 2, 4
- C5-branched dibasic acid metabolism: 1, 2
- Nicotine degradation: 1, 1
- Arachidonic acid metabolism: 1, 2
- Biosynthesis of siderophore group nonribosomal peptides: 1, 3
- Primary amine metabolism: 1, 6
- O-glycan degradation: 1, 2
- D-Arginine and D-ornithine metabolism: 1, 2
- Oxalate metabolism: 1, 1
- Cyanoamino acid metabolism: 1, 2
- Carbon fixation in photosynthetic organisms: 1, 1
- Plant polysaccharide degradation: 1, 2
- CoA catabolism: 1, 1